Transport, extracellular in an organism or community that the file does not name
Subsystem of model_carveme (pg42876/Project_DraftModels), a genome-scale metabolic model of an organism or community that the file does not name. It holds 24 reactions and 10 genes.
The model file names no subsystems; reactions are grouped by the subsystem or pathway that their identifiers have in BiGG, VMH, KEGG or MetaCyc, so a group may be only a fragment of its pathway.

1. L arabinoase extracellular transport
   L-Arabinose [extracellular space] <-> L-Arabinose [cytosol]

2. Biotin uptake
   Biotin [extracellular space] + H+ [extracellular space] -> Biotin [cytosol] + H+ [cytosol]
   Genes: tr_K2R1X7_K2R1X7_METFP

3. CO transporter via diffusion
   Carbon monoxide [cytosol] <-> Carbon monoxide [extracellular space]

4. Deoxyribose transport via ABC system
   ATP [cytosol] + Deoxyribose [extracellular space] + H2O [cytosol] -> ADP [cytosol] + Deoxyribose [cytosol] + H+ [cytosol] + Phosphate [cytosol]

5. Iron  II  transport
   Fe2+ [extracellular space] -> Fe2+ [cytosol]
   Genes: tr_K2RPS1_K2RPS1_METFP or tr_K2RS71_K2RS71_METFP

6. Glycoaldehydye reversible transport
   Glycolaldehyde [extracellular space] <-> Glycolaldehyde [cytosol]

7. Glyceraldehyde facilitated diffusion
   D-Glyceraldehyde [extracellular space] <-> D-Glyceraldehyde [cytosol]
   Genes: tr_K2RRU2_K2RRU2_METFP

8. Glycerol transport via channel
   Glycerol [cytosol] <-> Glycerol [extracellular space]
   Genes: tr_K2RRU2_K2RRU2_METFP

9. Guanosine transport in via proton symport
   Guanosine [extracellular space] + H+ [extracellular space] -> Guanosine [cytosol] + H+ [cytosol]

10. Hypoxanthine transport
   Hypoxanthine [extracellular space] <-> Hypoxanthine [cytosol]

11. Methanol diffusion
   Methanol [extracellular space] <-> Methanol [cytosol]

12. Sodium proton antiporter  HNA is 11
   H+ [extracellular space] + Sodium [cytosol] -> H+ [cytosol] + Sodium [extracellular space]
   Genes: tr_K2R0P3_K2R0P3_METFP or tr_K2RV62_K2RV62_METFP

13. Ammonia reversible transport
   Ammonium [extracellular space] <-> Ammonium [cytosol]
   Genes: tr_K2R2M4_K2R2M4_METFP or tr_K2RRT2_K2RRT2_METFP

14. NO transport (diffusion)
   Nitric oxide [extracellular space] <-> Nitric oxide [cytosol]

15. O2 transport  diffusion
   O2 [extracellular space] <-> O2 [cytosol]

16. Octadecenoate  n C181  transport in via uniport
   Octadecenoate (n-C18:1) [extracellular space] <-> Octadecenoate (n-C18:1) [cytosol]

17. Orotic acid transport inout via proton symporter
   H+ [extracellular space] + Orotate [extracellular space] -> H+ [cytosol] + Orotate [cytosol]

18. Phosphate reversible transport via symport
   H+ [extracellular space] + Phosphate [extracellular space] -> H+ [cytosol] + Phosphate [cytosol]
   Genes: tr_K2QDF9_K2QDF9_METFP

19. L proline reversible transport via proton symport
   H+ [extracellular space] + L-Proline [extracellular space] -> H+ [cytosol] + L-Proline [cytosol]
   Genes: tr_K2QC26_K2QC26_METFP

20. Putrescine/ornithine antiporter
   Ornithine [cytosol] + Putrescine [extracellular space] <-> Ornithine [extracellular space] + Putrescine [cytosol]

21. Spermidine transport in via proton antiport
   H+ [extracellular space] + Spermidine [cytosol] -> H+ [cytosol] + Spermidine [extracellular space]

22. Thymine reversible transport via facilated diffusion
   Thymine [extracellular space] <-> Thymine [cytosol]

23. Urea transport via facilitate diffusion
   Urea [extracellular space] <-> Urea [cytosol]
   Genes: tr_K2RRU2_K2RRU2_METFP

24. D xylose reversible transport
   D-Xylose [extracellular space] <-> D-Xylose [cytosol]

Genes: tr_K2R1X7_K2R1X7_METFP, tr_K2RPS1_K2RPS1_METFP, tr_K2RS71_K2RS71_METFP, tr_K2RRU2_K2RRU2_METFP, tr_K2R0P3_K2R0P3_METFP, tr_K2RV62_K2RV62_METFP, tr_K2R2M4_K2R2M4_METFP, tr_K2RRT2_K2RRT2_METFP, tr_K2QDF9_K2QDF9_METFP, tr_K2QC26_K2QC26_METFP